One subsystem of iMM904TKs (JBEI/jqmm), a genome-scale metabolic model of Saccharomyces cerevisiae S288C: 28 reactions.

1. acetyl-CoA transport, nuclear
   Acetyl-CoA [cytoplasm] <=> Acetyl-CoA [nucleus]

2. 2-oxoglutarate nuclear transport via proton symport
   2-Oxoglutarate [cytoplasm] + H+ [cytoplasm] <=> 2-Oxoglutarate [nucleus] + H+ [nucleus]

3. AMP transport via diffusion (cytosol to nucleus)
   AMP [nucleus] <=> AMP [cytoplasm]

4. N-carbomoyl-L-aspartate transport, diffusion
   N-Carbamoyl-L-aspartate [nucleus] <=> N-Carbamoyl-L-aspartate [cytoplasm]

5. carbamoyl phosphate nuclear transport via diffusion
   Carbamoyl phosphate [cytoplasm] <=> Carbamoyl phosphate [nucleus]

6. CDP nuclear transport
   CDP [cytoplasm] <=> CDP [nucleus]

7. CO2 nuclear transport via diffusion
   CO2 [nucleus] <=> CO2 [cytoplasm]

8. coenzyme A transport, nuclear
   CoA [cytoplasm] <=> CoA [nucleus]

9. DADP nuclear transport
   dADP [cytoplasm] <=> dADP [nucleus]

10. dCDP nuclear transport
   dCDP [cytoplasm] <=> dCDP [nucleus]

11. dGDP nuclear transport
   dGDP [cytoplasm] <=> dGDP [nucleus]

12. dUMP nuclear transport
   dUMP [cytoplasm] <=> dUMP [nucleus]

13. GDP nuclear transport
   GDP [cytoplasm] <=> GDP [nucleus]

14. glutamine nuclear transport via proton symport
   L-Glutamine [cytoplasm] + H+ [cytoplasm] <=> L-Glutamine [nucleus] + H+ [nucleus]

15. glutamate nuclear transport via proton symport
   L-Glutamate [cytoplasm] + H+ [cytoplasm] <=> L-Glutamate [nucleus] + H+ [nucleus]

16. hydrogen peroxide nuclear transport
   Hydrogen peroxide [cytoplasm] <=> Hydrogen peroxide [nucleus]

17. H2O transport, nuclear
   H2O [nucleus] <=> H2O [cytoplasm]

18. bicarbonate nuclear transport via diffusion
   Bicarbonate [cytoplasm] <=> Bicarbonate [nucleus]

19. 1D-myo-Inositol 1,4,5-trisphosphate nuclear transport via diffusion
   1D-myo-Inositol 1,4,5-trisphosphate [cytoplasm] <=> 1D-myo-Inositol 1,4,5-trisphosphate [nucleus]

20. inositol hexakisphosphate nuclear transport (diffusion)
   myo-Inositol hexakisphosphate [cytoplasm] <=> myo-Inositol hexakisphosphate [nucleus]

21. NAD transport, nuclear through pores
   NAD+ [nucleus] <=> NAD+ [cytoplasm]

22. ammonia nuclear transport
   Ammonium [cytoplasm] <=> Ammonium [nucleus]

23. phosphate nuclear transport via proton symport
   H+ [cytoplasm] + Phosphate [cytoplasm] <=> H+ [nucleus] + Phosphate [nucleus]

24. phosphatidyl-1D-myo-insoitol nuclear transport, yeast-specific
   phosphatidyl-1D-myo-inositol, yeast-specific [cytoplasm] <=> phosphatidyl-1D-myo-inositol, yeast-specific [nucleus]

25. phosphatidyl-1D-myo-4-inositol nuclear transport, yeast-specific
   phosphatidyl-1D-myo-4-inositol, yeast specific [cytoplasm] <=> phosphatidyl-1D-myo-4-inositol, yeast specific [nucleus]

26. UMP nuclear transport
   UMP [cytoplasm] <=> UMP [nucleus]

27. aspartate nuclear transport via proton symport
   L-Aspartate [cytoplasm] + H+ [cytoplasm] <=> L-Aspartate [nucleus] + H+ [nucleus]

28. L-aspartate nuclear transport via diffusion
   L-Aspartate [nucleus] <=> L-Aspartate [cytoplasm]

Subsystem: Transport, Nuclear